Carotenoid biosynthesis in Flavobacterium indicum GPTSA100-9 = DSM 17447
Subsystem of KBase model GCF_000455605.1, a genome-scale metabolic model of Flavobacterium indicum GPTSA100-9 = DSM 17447. It holds 3 reactions and 1 gene.
The model file names no subsystems; reactions are grouped by the subsystem or pathway that their identifiers have in BiGG, VMH, KEGG or MetaCyc, so a group may be only a fragment of its pathway.

- 2 Geranylgeranyl diphosphate -> PPi + H+ + Prephytoene diphosphate in the cytosol. Geranylgeranyl-diphosphate:geranylgeranyl-diphosphate geranylgeranyltransferase (EC 2.5.1.32, 2.5.1.99), encoded by KQS_RS04605.
- Prephytoene diphosphate -> PPi + H+ + 15-cis-Phytoene in the cytosol. prephytoene diphosphate:geranylgeranyl-diphosphate geranylgeranyltransferase (EC 2.5.1.32), encoded by KQS_RS04605.
- Prephytoene diphosphate -> PPi + H+ + Phytoene in the cytosol. prephytoene diphosphate:geranylgeranyl-diphosphate geranylgeranyltransferase (EC 2.5.1.32), encoded by KQS_RS04605.